Membrane Lipid Metabolism in Escherichia coli UTI89
Subsystem of Escherichia coli UTI89 UPEC (Bhagyasri20/ScRNA_seq), a genome-scale metabolic model of Escherichia coli UTI89. It holds 25 reactions and 14 genes.
The model file names no subsystems; reactions are grouped by the subsystem or pathway that their identifiers have in BiGG, VMH, KEGG or MetaCyc, so a group may be only a fragment of its pathway.

- 2 Acetyl-CoA <-> Acetoacetyl-CoA + CoA in the cytosol. Acetyl Coenzyme A C-Acetyltransferase (EC 2.3.1.9), encoded by 364106.8.peg.2533 or 364106.8.peg.2533 or 364106.8.peg.2652 or 364106.8.peg.2652 or 364106.8.peg.3220 or 364106.8.peg.3220 or 364106.8.peg.4320 or 364106.8.peg.4320. Rhea 21036, 21037; KEGG R00238; MetaNetX MNXR190494.
- Acetoacetyl-CoA + H+ + NADH <-> (S)-3-hydroxybutanoyl-CoA(4-) + NAD+ in the cytosol. 3-hydroxyacyl-CoA dehydrogenase (acetoacetyl-CoA) (EC 1.1.1.35), encoded by 364106.8.peg.2651 or 364106.8.peg.4321. Rhea 30799, 30800; KEGG R01975; MetaNetX MNXR189650.
- (S)-3-hydroxybutanoyl-CoA(4-) <-> Crotonoyl-CoA(4-) + H2O in the cytosol. 3-hydroxyacyl-CoA dehydratase (3-hydroxybutanoyl-CoA) (EC 4.2.1.150, 4.2.1.17, 4.2.1.55), encoded by 364106.8.peg.2651 or 364106.8.peg.4321. Rhea 26558, 26559; KEGG R03026; MetaNetX MNXR198710.
- Acetyl-CoA + Butanoyl-CoA <-> 3-oxy-hexanoyl CoA (n-C6:0 CoA) + CoA in the cytosol. Acetyl-CoA C-acyltransferase (butanoyl-CoA) (r) (EC 2.3.1.16, 2.3.1.9), encoded by 364106.8.peg.2533 or 364106.8.peg.2533 or 364106.8.peg.2652 or 364106.8.peg.2652 or 364106.8.peg.3220 or 364106.8.peg.3220 or 364106.8.peg.4320 or 364106.8.peg.4320. Rhea 31111, 31112; KEGG R01177; MetaNetX MNXR152737.
- 3-oxy-hexanoyl CoA (n-C6:0 CoA) + H+ + NADH <-> 3S-hydroxy-hexanoyl-CoA (n-C6:0 CoA) + NAD+ in the cytosol. 3-hydroxyacyl-CoA dehydrogenase (3-oxohexanoyl-CoA) (EC 1.1.1.211, 1.1.1.35), encoded by 364106.8.peg.2651 or 364106.8.peg.4321. Rhea 31143, 31144; KEGG R04748; MetaNetX MNXR188200.
- 3S-hydroxy-hexanoyl-CoA (n-C6:0 CoA) <-> H2O + Trans-2-hexenoyl-CoA in the cytosol. 3-hydroxyacyl-CoA dehydratase (3-hydroxyhexanoyl-CoA) (EC 4.2.1.17, 4.2.1.74), encoded by 364106.8.peg.2651 or 364106.8.peg.4321. Rhea 30547, 30548; KEGG R04749; MetaNetX MNXR153431.
- Acetyl-CoA + Hexanoyl-CoA (n-C6:0CoA) <-> 3-Oxy-Octanoyl-CoA (n-C8:0 CoA) + CoA in the cytosol. Acetyl-CoA C-acyltransferase (hexanoyl-CoA) (r) (EC 2.3.1.9), encoded by 364106.8.peg.2533 or 364106.8.peg.2652 or 364106.8.peg.3220 or 364106.8.peg.4320. Rhea 31203, 31204; KEGG R04747; MetaNetX MNXR190498.
- 3-Oxy-Octanoyl-CoA (n-C8:0 CoA) + H+ + NADH <-> 3S-Hydroxy-Octanoyl-CoA (n-C8:0 CoA) + NAD+ in the cytosol. 3-hydroxyacyl-CoA dehydrogenase (3-oxooctanoyl-CoA) (EC 1.1.1.211, 1.1.1.35), encoded by 364106.8.peg.2651 or 364106.8.peg.4321. Rhea 31195, 31196; KEGG R04745; MetaNetX MNXR145162.
- 3S-Hydroxy-Octanoyl-CoA (n-C8:0 CoA) <-> H2O + (2E)-Octenoyl-CoA (N-C8:0 CoA) in the cytosol. 3-hydroxyacyl-CoA dehydratase (3-hydroxyoctanoyl-CoA) (EC 4.2.1.17, 4.2.1.74), encoded by 364106.8.peg.2651 or 364106.8.peg.4321. Rhea 31199, 31200; KEGG R04746; MetaNetX MNXR153432.
- Acetyl-CoA + Octanoyl-CoA (n-C8:0CoA) <-> 3-oxodecanoyl-CoA (n-C10:0 CoA) + CoA in the cytosol. Acetyl-CoA C-acyltransferase (octanoyl-CoA) (r) (EC 2.3.1.16, 2.3.1.9), encoded by 364106.8.peg.2533 or 364106.8.peg.2652 or 364106.8.peg.3220 or 364106.8.peg.4320. Rhea 31087, 31088; KEGG R03778; MetaNetX MNXR190501.
- 3-oxodecanoyl-CoA (n-C10:0 CoA) + H+ + NADH <-> 3-Hydroxy-Decanoyl Coenzyme A (N-C10:0 Coenzyme A) + NAD+ in the cytosol. 3-hydroxyacyl-CoA dehydrogenase (3-oxodecanoyl-CoA) (EC 1.1.1.211, 1.1.1.35), encoded by 364106.8.peg.2651 or 364106.8.peg.4321. Rhea 31187, 31188; KEGG R04743; MetaNetX MNXR188203.
- 3-Hydroxy-Decanoyl Coenzyme A (N-C10:0 Coenzyme A) <-> 2E,Decanoyl Coenzyme A (N-C10:0 Coenzyme A) + H2O in the cytosol. 3-hydroxyacyl-CoA dehydratase (3-hydroxydecanoyl-CoA) (EC 4.2.1.17, 4.2.1.74), encoded by 364106.8.peg.2651 or 364106.8.peg.4321. Rhea 31191, 31192; KEGG R04744; MetaNetX MNXR153436.
- Acetyl-CoA + Decanoyl-CoA (n-C10:0CoA) <-> 3-oxododecanoyl-CoA + CoA in the cytosol. Acetyl-CoA C-acyltransferase (decanoyl-CoA) (r) (EC 2.3.1.9), encoded by 364106.8.peg.2533 or 364106.8.peg.2652 or 364106.8.peg.3220 or 364106.8.peg.4320. Rhea 31183, 31184; KEGG R04742; MetaNetX MNXR190103.
- 3-oxododecanoyl-CoA + H+ + NADH <-> 3-Hydroxy-Lauroyl Coenzyme A + NAD+ in the cytosol. 3-hydroxyacyl-CoA dehydrogenase (3-oxododecanoyl-CoA) (EC 1.1.1.211, 1.1.1.35), encoded by 364106.8.peg.2651 or 364106.8.peg.4321. Rhea 31179, 31180; KEGG R04741; MetaNetX MNXR188205.
- 3-Hydroxy-Lauroyl Coenzyme A <-> 2E,Lauroyl Coenzyme A + H2O in the cytosol. 3-hydroxyacyl-CoA dehydratase (3-hydroxydodecanoyl-CoA) (EC 4.2.1.17, 4.2.1.74), encoded by 364106.8.peg.2651 or 364106.8.peg.4321. Rhea 31075, 31076; KEGG R04170; MetaNetX MNXR153439.
- Acetyl-CoA + Dodecanoyl-CoA (n-C12:0CoA) <-> 3-oxotetradecanoyl-CoA + CoA in the cytosol. Acetyl-CoA C-acyltransferase (dodecanoyl-CoA) (r) (EC 2.3.1.16, 2.3.1.9), encoded by 364106.8.peg.2533 or 364106.8.peg.2652 or 364106.8.peg.3220 or 364106.8.peg.4320. Rhea 31091, 31092; KEGG R03858; MetaNetX MNXR190503.
- 3-oxotetradecanoyl-CoA + H+ + NADH <-> (S)-3-hydroxytetradecanoyl-CoA + NAD+ in the cytosol. 3-hydroxyacyl-CoA dehydrogenase (3-oxotetradecanoyl-CoA) (EC 1.1.1.211, 1.1.1.35), encoded by 364106.8.peg.2651 or 364106.8.peg.4321. Rhea 31167, 31168; KEGG R04739; MetaNetX MNXR188207.
- (S)-3-hydroxytetradecanoyl-CoA <-> H2O + (2E)-tetradecenoyl-CoA (4-) in the cytosol. 3-hydroxyacyl-CoA dehydratase (3-hydroxytetradecanoyl-CoA) (EC 4.2.1.17, 4.2.1.74), encoded by 364106.8.peg.2651 or 364106.8.peg.4321. Rhea 31171, 31172; KEGG R04740; MetaNetX MNXR105373.
- Acetyl-CoA + Tetradecanoyl-CoA (n-C14:0CoA) <-> 3-oxopalmitoyl-CoA(4-) + CoA in the cytosol. Acetyl-CoA C-acyltransferase (tetradecanoyl-CoA) (r) (EC 2.3.1.155, 2.3.1.16, 2.3.1.9), encoded by 364106.8.peg.2533 or 364106.8.peg.2652 or 364106.8.peg.3220 or 364106.8.peg.4320. Rhea 18161, 18162; KEGG R03991; MetaNetX MNXR190505.
- 3-oxopalmitoyl-CoA(4-) + H+ + NADH <-> 3-hydroxyhexadecanoyl-CoA + NAD+ in the cytosol. 3-hydroxyacyl-CoA dehydrogenase (3-oxohexadecanoyl-CoA) (EC 1.1.1.211, 1.1.1.35), encoded by 364106.8.peg.2651 or 364106.8.peg.4321. MetaNetX MNXR204995.
- 3-hydroxyhexadecanoyl-CoA <-> H2O + (2E)-Hexadecenoyl-CoA in the cytosol. 3-hydroxyacyl-CoA dehydratase (3-hydroxyhexadecanoyl-CoA) (EC 4.2.1.17, 4.2.1.74), encoded by 364106.8.peg.2651 or 364106.8.peg.4321. MetaNetX MNXR204679.
- Acetyl-CoA + ATP-energy + Bicarbonate -> ADP + H+ + Malonyl-CoA + phosphate in the cytosol. Acetyl Coenzyme A Carboxylase (EC 6.4.1.2), encoded by 364106.8.peg.863. Rhea 11308, 11309; KEGG R00742; MetaNetX MNXR190515.
- Acyl carrier protein + Malonyl-CoA <-> CoA + Malonyl-[acyl-carrier protein] in the cytosol. Malonyl Coenzyme A-Acp Transacylase (EC 2.3.1.-, 2.3.1.0, 2.3.1.39), encoded by 364106.8.peg.1294 or 364106.8.peg.2245 or (364106.8.peg.2247 and 364106.8.peg.2251). MetaNetX MNXR206044.
- Acetyl-ACP + H+ + Malonyl-[acyl-carrier protein] -> Acyl carrier protein + Acetoacetyl-ACP + CO2 in the cytosol. Beta-ketoacyl-ACP synthase (EC 2.3.1.-, 2.3.1.179, 2.3.1.180), encoded by (364106.8.peg.1293 and 364106.8.peg.1297) or 364106.8.peg.2634. MetaNetX MNXR205868.
- Acetyl-CoA + Acyl carrier protein <-> Acetyl-ACP + CoA in the cytosol. Acetyl Coenzyme A Acp Transacylase (EC 2.3.1.-, 2.3.1.179, 2.3.1.180), encoded by 364106.8.peg.1293 and 364106.8.peg.1297. MetaNetX MNXR204123.

Genes: 364106.8.peg.2651, 364106.8.peg.4321, 364106.8.peg.2533, 364106.8.peg.2652, 364106.8.peg.3220, 364106.8.peg.4320, 364106.8.peg.1293, 364106.8.peg.1297, 364106.8.peg.2634, 364106.8.peg.1294, 364106.8.peg.2245, 364106.8.peg.2247, 364106.8.peg.2251, 364106.8.peg.863